Drug metabolism - other enzymes in Corynebacterium diphtheriae NCTC 13129
Subsystem of 257309.4 (emmamglass/PATHGENN), a genome-scale metabolic model of Corynebacterium diphtheriae NCTC 13129. It holds 6 reactions and 7 genes.
The model file names no subsystems; reactions are grouped by the subsystem or pathway that their identifiers have in BiGG, VMH, KEGG or MetaCyc, so a group may be only a fragment of its pathway.
Gene identifiers with a prefix, such as dau:Daud_2046, appear to be sequence matches in KEGG and can belong to other species.

1. 5'-deoxy-5-fluorocytidine aminohydrolase (rxn11749_c), EC 3.5.4.5
   5'-Deoxy-5-fluorocytidine + H2O + H+ ⇌ Doxifluridine + NH3  (cytosol)
   Genes: dau:Daud_2046

2. 6-Methylthiopurine 5'-Monophosphate Ribonucleotide:Diphosphate Phospho-D-Ribosyltransferase (rxn11766_c), EC 2.4.2.8
   6-Methylmercaptopurine + PRPP ⇌ 6-Methylthioinosine-5'-monophosphate + PPi + H+  (cytosol)
   Genes: cdh:CDB402_1862

3. 6-Thioinosine 5'-Monophosphate:Diphosphate Phospho-D-Ribosyltransferase (rxn11765_c), EC 2.4.2.8
   Mercaptopurine + PRPP ⇌ 6-Thioinosine 5'-monophosphate + PPi + H+  (cytosol)
   Genes: cdh:CDB402_1862

4. 6-thioinosine 5'-monophosphate:NAD+ oxidoreductase (rxn11768_c), EC 1.1.1.205
   6-Thioinosine 5'-monophosphate + H2O + NAD ⇌ 6-Thioxanthine 5'-monophosphate + NADH + H+  (cytosol)
   Genes: cau:Caur_0616 or cdi:DIP0581 or cdi:DIP0580

5. 6-Thioxanthine 5'-Monophosphate:L-Glutamine Amido-Ligase (Amp-Forming) (rxn11772_c), EC 6.3.5.2
   H2O + ATP + L-Glutamine + 6-Thioxanthine 5'-monophosphate ⇌ 6-Thioguanosine monophosphate + PPi + AMP + L-Glutamate + 3 H+  (cytosol)
   Genes: cdr:CDHC03_0518 or cdb:CDBH8_1263

6. 6-Thioguanosine Monophosphate:Diphosphate Phospho-D-Ribosyltransferase (rxn11773_c), EC 2.4.2.8
   Thioguanine + PRPP ⇌ PPi + H+ + 6-Thioguanosine monophosphate  (cytosol)
   Genes: cdh:CDB402_1862

Genes: cau:Caur_0616, cdi:DIP0581, cdi:DIP0580, dau:Daud_2046, cdr:CDHC03_0518, cdb:CDBH8_1263, cdh:CDB402_1862